One subsystem of Negativibacillus_faecipullorum_corn_gapFilled_adapted (ParkinsonLab/Chicken_microbiome), a genome-scale metabolic model of an organism or community that the file does not name: 3 reactions and 3 genes.

reaction | equation | compartment | EC | gene rule | PMID
Acetyl-CoA carbon-dioxide ligase | Acetyl-CoA + carboxybiotin → Malonyl-CoA + BIOT | cytosol | 2.1.3.15 | k141_752_1040_1834 and k141_752_172_1008 | -
biotin-carboxyl-carrier-protein:carbon-dioxide ligase (ADP-forming) | ATP + H2CO3 + Holo-[carboxylase] → Phosphate + H+ + ADP + Carboxybiotin-carboxyl-carrier protein | cytosol | 6.3.4.14 | k141_720_3571_4848 | -
Acetyl-CoA:carbon-dioxide ligase (ADP-forming) | Acetyl-CoA + Carboxybiotin-carboxyl-carrier protein → Malonyl-CoA + Holo-[carboxylase] | cytosol | 2.1.3.15 | k141_752_1040_1834 and k141_752_172_1008 | -

Genes: k141_752_1040_1834, k141_752_172_1008, k141_720_3571_4848

Subsystem: 3-hydroxypropanoate cycle